A KEGG organism pathway
Organism: Helicobacter pylori 2018 (Prokaryotes > Bacteria > Campylobacterota > Helicobacter)
Derived from the reference map by orthology, which does not show that the pathway is active here.

Reactions:
  Ammonia => L-Glutamine. ATP + L-Glutamate + Ammonia <=> ADP + Orthophosphate + L-Glutamine (R00253, EC 6.3.1.2). Catalysed by glutamine synthetase: hp2018_0493.
  L-Glutamine => Carbamoyl phosphate. 2 ATP + L-Glutamine + HCO3- + H2O <=> 2 ADP + Orthophosphate + L-Glutamate + Carbamoyl phosphate (R00575, EC 6.3.5.5). Catalysed by carbamoyl-phosphate synthase large subunit: carB (hp2018_0904); carbamoyl-phosphate synthase small subunit: hp2018_1198.
  L-Arginine => L-Ornithine + Urea. L-Arginine + H2O <=> L-Ornithine + Urea (R00551, EC 3.5.3.1). Catalysed by arginase: rocF (hp2018_1474).
  L-Glutamate <=> Ammonia. L-Glutamate + NADP+ + H2O <=> 2-Oxoglutarate + Ammonia + NADPH + H+ (R00248, EC 1.4.1.4). Catalysed by glutamate dehydrogenase (NADP+): gdhA (hp2018_1031).
  L-Glutamine => Ammonia. L-Glutamine + H2O <=> L-Glutamate + Ammonia (R00256, EC 6.3.5.5). Catalysed by carbamoyl-phosphate synthase large subunit: carB; carbamoyl-phosphate synthase small subunit: hp2018_1198.
  Urea => Ammonia + HCO3-. Urea + 2 H2O <=> HCO3- + 2 Ammonia (R13420, EC 3.5.1.5). Catalysed by urease subunit alpha: ureA (hp2018_0078); urease subunit gamma/beta: ureB (hp2018_0079).
  2-Oxoglutarate => L-Glutamate. L-Aspartate + 2-Oxoglutarate <=> Oxaloacetate + L-Glutamate (R00355, EC 2.6.1.1). Catalysed by aspartate aminotransferase: hp2018_0661.

The pathway described above: Arginine biosynthesis - Helicobacter pylori 2018
KEGG pathway hpw00220
Class: Metabolism > Amino acid metabolism
